Secondary transporters in an organism or community that the file does not name
Subsystem of SRR9206441.asm1 (Gibbons-Lab/2021_microbiome_course_data), a genome-scale metabolic model of an organism or community that the file does not name. It holds 6 reactions and 4 genes.
The model file names no subsystems; reactions are grouped by the subsystem or pathway that their identifiers have in BiGG, VMH, KEGG or MetaCyc, so a group may be only a fragment of its pathway.

1. ABG4t2
   4-aminobenzoate-glutamate [extracellular space] + H+ [extracellular space] → 4-aminobenzoate-glutamate [cytosol] + H+ [cytosol]

2. CAt6
   Calcium [cytosol] + Sodium [extracellular space] ⇌ Calcium [extracellular space] + Sodium [cytosol]
   Genes: k141_485_2
   Rhea 29255, 29256; MetaNetX MNXR96460

3. GALt2_3
   Beta D-Galactose [extracellular space] + H+ [extracellular space] → Beta D-Galactose [cytosol] + H+ [cytosol]

4. NAt6
   H+ [extracellular space] + Sodium [extracellular space] → H+ [cytosol] + Sodium [cytosol]
   Genes: k141_2157_3 or k141_8_3

5. D sorbitol transport in via proton symport
   H+ [extracellular space] + D-Sorbitol [extracellular space] → H+ [cytosol] + D-Sorbitol [cytosol]
   MetaNetX MNXR104291

6. Major Facilitator(MFS) TCDB:2.A.1.14.6
   Sodium [extracellular space] + Phosphate [extracellular space] → Sodium [cytosol] + Phosphate [cytosol]
   Genes: k141_2589_2
   MetaNetX MNXR102849